One subsystem of P3_D2 (Mvgnu/glyclact), a genome-scale metabolic model of an organism or community that the file does not name: 5 reactions and 6 genes.
The model file names no subsystems; reactions are grouped by the subsystem or pathway that their identifiers have in BiGG, VMH, KEGG or MetaCyc, so a group may be only a fragment of its pathway.

reaction | equation | compartment | EC | gene rule | PMID
Glycerol-3-phosphate dehydrogenase (FAD) | FAD + Glycerol 3-phosphate <-> Dihydroxyacetone phosphate + FADH2 | cytosol | 1.1.5.3, 1.1.99.5 | HCFLCFEL_01066 | -
Inositol 2-dehydrogenase | Myo-Inositol + NAD+ -> 2-Inosose + H+ + NADH | cytosol | 1.1.1.18 | HCFLCFEL_01434 or HCFLCFEL_02575 | -
3-oxoacid CoA-transferase (Succinyl-CoA: acetoacetate) | Acetoacetate + Succinyl-CoA <-> Acetoacetyl-CoA + Succinate | cytosol | 2.8.3.5 | HCFLCFEL_01139 or (HCFLCFEL_01139 and HCFLCFEL_01140) | -
Fumarate reductase / succinate dehydrogenase (irreversible) (periplasmic, membrane potential dissipating) | 2 H+ [periplasm] + Menaquinone 8 [cytosol] + Succinate [cytosol] -> Fumarate [cytosol] + 2 H+ [cytosol] + Menaquinol 8 [cytosol] | several | - | HCFLCFEL_01377 | -
Vinylacetyl-CoA Delta-isomerase | Vinylacetyl-CoA <-> Crotonoyl-CoA | cytosol | 5.3.3.3 | - | -

Genes: HCFLCFEL_01377, HCFLCFEL_01066, HCFLCFEL_01434, HCFLCFEL_02575, HCFLCFEL_01139, HCFLCFEL_01140

Subsystem: Central Metabolism